# Metabolic pathways - Baudoinia panamericana (part 8 of 9)
KEGG pathway bcom01100
Organism: Baudoinia panamericana (Eukaryotes > Fungi > Ascomycetes > Dothideomycetes)
Derived from the reference map by orthology, which does not show that the pathway is active here.
Only part of this genome's gene assignments is listed here.

[Further reactions]
Tetrahydrobiopterin <=> 7,8-Dihydrobiopterin. Tetrahydrobiopterin + NADP+ <=> 7,8-Dihydrobiopterin + NADPH + H+ (R11765, EC 1.5.1.3). Catalysed by dihydrofolate reductase: BAUCODRAFT_64411.
Naringenin 7-O-beta-D-glucoside <=> Naringin. Naringin + H2O <=> Naringenin 7-O-beta-D-glucoside + beta-L-Rhamnose (R13064, EC 3.2.1.40). Catalysed by alpha-L-rhamnosidase: BAUCODRAFT_297599.
Naringenin <=> Naringenin 7-O-beta-D-glucoside. Naringenin 7-O-beta-D-glucoside + H2O <=> Naringenin + beta-D-Glucose (R13081, EC 3.2.1.21). Catalysed by beta-glucosidase: BAUCODRAFT_148148, BAUCODRAFT_196669, BAUCODRAFT_275245, BAUCODRAFT_62254, BAUCODRAFT_73784, BAUCODRAFT_80284.
Tyramine <=> 4-Hydroxyphenylacetaldehyde. Tyramine + H2O + Oxygen <=> 4-Hydroxyphenylacetaldehyde + Ammonia + Hydrogen peroxide (R02382, EC 1.4.3.21). Catalysed by primary-amine oxidase: BAUCODRAFT_576846, BAUCODRAFT_59376, BAUCODRAFT_69041.
Very-long-chain acyl-CoA <=> Very-long-chain trans-2,3-dehydroacyl-CoA. Very-long-chain acyl-CoA + NADP+ <=> Very-long-chain trans-2,3-dehydroacyl-CoA + NADPH + H+ (R10828, EC 1.3.1.93). Catalysed by very-long-chain enoyl-CoA reductase: BAUCODRAFT_34915.
1,3-Diaminopropane <=> 3-Aminopropanal. 1,3-Diaminopropane + Oxygen + H2O <=> 3-Aminopropanal + Ammonia + Hydrogen peroxide (R03139, EC 1.4.3.21). Catalysed by primary-amine oxidase: BAUCODRAFT_576846, BAUCODRAFT_59376, BAUCODRAFT_69041.
(S)-4-Hydroxymandelonitrile <=> Dhurrin. Dhurrin + H2O <=> (S)-4-Hydroxymandelonitrile + beta-D-Glucose (R10035, EC 3.2.1.21). Catalysed by beta-glucosidase: BAUCODRAFT_31067; beta-glucosidase: BAUCODRAFT_148148, BAUCODRAFT_196669, BAUCODRAFT_275245, BAUCODRAFT_62254, BAUCODRAFT_73784, BAUCODRAFT_80284.
Sphinganine <=> Sphinganine 1-phosphate. ATP + Sphinganine <=> ADP + Sphinganine 1-phosphate (R02976, EC 2.7.1.91). Catalysed by sphingosine kinase: BAUCODRAFT_180475.
Sphinganine 1-phosphate <=> Ethanolamine phosphate. Sphinganine 1-phosphate <=> Ethanolamine phosphate + Hexadecanal (R02464, EC 4.1.2.27). Catalysed by sphinganine-1-phosphate aldolase: BAUCODRAFT_35090.
Sphinganine <=> Dihydroceramide. Dihydroceramide + H2O <=> Fatty acid + Sphinganine (R06518, EC 3.5.1.23). Catalysed by dihydroceramidase: BAUCODRAFT_29697, BAUCODRAFT_31353; neutral ceramidase: BAUCODRAFT_96903.
Dihydroceramide <=> Phytoceramide. Dihydroceramide + 2 Ferrocytochrome b5 + Oxygen + 2 H+ <=> Phytoceramide + 2 Ferricytochrome b5 + H2O (R06526, EC 1.14.18.5). Catalysed by sphinganine C4-monooxygenase: BAUCODRAFT_38034.
Sphinganine <=> Sphinganine 1-phosphate. Sphinganine 1-phosphate + H2O <=> Sphinganine + Orthophosphate (R06520, EC 3.1.3.4, 3.1.3.-). Catalysed by dihydrosphingosine 1-phosphate phosphatase: BAUCODRAFT_126761.
Sphinganine <=> Phytosphingosine. Sphinganine + 2 Ferrocytochrome b5 + Oxygen + 2 H+ <=> Phytosphingosine + 2 Ferricytochrome b5 + H2O (R06525, EC 1.14.18.5). Catalysed by sphinganine C4-monooxygenase: BAUCODRAFT_38034.
Phytosphingosine <=> Phytoceramide. C26-CoA + Phytosphingosine <=> CoA + Phytoceramide (R06527, EC 2.3.1.297). Catalysed by very-long-chain ceramide synthase: BAUCODRAFT_121251, BAUCODRAFT_74877.
Phytosphingosine <=> Phytoceramide. Phytoceramide + H2O <=> Fatty acid + Phytosphingosine (R06528, EC 3.5.1.23). Catalysed by neutral ceramidase: BAUCODRAFT_96903.
N-Acylsphingosine <=> Glucosylceramide. Glucosylceramide + H2O <=> D-Glucose + N-Acylsphingosine (R01498, EC 3.2.1.45). Catalysed by glucosylceramidase: BAUCODRAFT_28284.
N-Acylsphingosine <=> Sphingomyelin. Sphingomyelin + H2O <=> N-Acylsphingosine + Choline phosphate (R02541, EC 3.1.4.12). Catalysed by sphingomyelin phosphodiesterase: BAUCODRAFT_24254; sphingomyelin phosphodiesterase 2: BAUCODRAFT_506706.
S-(Hydroxymethyl)glutathione <=> S-Formylglutathione. S-(Hydroxymethyl)glutathione + NAD+ <=> S-Formylglutathione + NADH + H+ (R06983, EC 1.1.1.284). Catalysed by S-(hydroxymethyl)glutathione dehydrogenase / alcohol dehydrogenase: BAUCODRAFT_64619.
S-Formylglutathione <=> Formate. S-Formylglutathione + H2O <=> Formate + Glutathione (R00527, EC 3.1.2.12). Catalysed by S-formylglutathione hydrolase: BAUCODRAFT_35844.
Molybdoenzyme molybdenum cofactor <=> Thio-molybdenum cofactor. Molybdoenzyme molybdenum cofactor + L-Cysteine + Reduced acceptor + H+ <=> Thio-molybdenum cofactor + L-Alanine + H2O + Acceptor (R11583, EC 2.8.1.9). Catalysed by molybdenum cofactor sulfurtransferase: BAUCODRAFT_30361, BAUCODRAFT_39552.
Dopamine <=> 3,4-Dihydroxyphenylacetaldehyde. Dopamine + H2O + Oxygen <=> 3,4-Dihydroxyphenylacetaldehyde + Ammonia + Hydrogen peroxide (R04300, EC 1.4.3.21). Catalysed by primary-amine oxidase: BAUCODRAFT_576846, BAUCODRAFT_59376, BAUCODRAFT_69041.
Dopamine <=> 3-Methoxytyramine. S-Adenosyl-L-methionine + Dopamine <=> S-Adenosyl-L-homocysteine + 3-Methoxytyramine (R04301, EC 2.1.1.6). Catalysed by catechol O-methyltransferase: BAUCODRAFT_80013.
Homovanillate <=> 3,4-Dihydroxyphenylacetate. S-Adenosyl-L-methionine + 3,4-Dihydroxyphenylacetate <=> S-Adenosyl-L-homocysteine + Homovanillate (R03304, EC 2.1.1.6). Catalysed by catechol O-methyltransferase: BAUCODRAFT_80013.
5-Oxoproline <=> L-Glutamate. ATP + 5-Oxoproline + 2 H2O <=> ADP + Orthophosphate + L-Glutamate (R00251, EC 3.5.2.9). Catalysed by 5-oxoprolinase (ATP-hydrolysing): BAUCODRAFT_499325.
Propanoate <=> Propanoyl-CoA. ATP + Propanoate + CoA <=> AMP + Diphosphate + Propanoyl-CoA (R00925, EC 6.2.1.1). Catalysed by acetyl-CoA synthetase: BAUCODRAFT_524050.
Propanoate <=> Propanoyl phosphate. ATP + Propanoate <=> ADP + Propanoyl phosphate (R01353, EC 2.7.2.1). Catalysed by acetate kinase: BAUCODRAFT_395457.
D-Tagatose 6-phosphate <=> D-Tagatose 1,6-bisphosphate. D-Tagatose 6-phosphate + ATP <=> D-Tagatose 1,6-bisphosphate + ADP (R03236, EC 2.7.1.11). Catalysed by 6-phosphofructokinase 1: BAUCODRAFT_257650.
D-Tagatose 6-phosphate <=> D-Tagatose 1,6-bisphosphate. CTP + D-Tagatose 6-phosphate <=> CDP + D-Tagatose 1,6-bisphosphate (R03237, EC 2.7.1.11). Catalysed by 6-phosphofructokinase 1: BAUCODRAFT_257650.
D-Tagatose 6-phosphate <=> D-Tagatose 1,6-bisphosphate. UTP + D-Tagatose 6-phosphate <=> UDP + D-Tagatose 1,6-bisphosphate (R03238, EC 2.7.1.11). Catalysed by 6-phosphofructokinase 1: BAUCODRAFT_257650.
D-Tagatose 6-phosphate <=> D-Tagatose 1,6-bisphosphate. ITP + D-Tagatose 6-phosphate <=> IDP + D-Tagatose 1,6-bisphosphate (R03239, EC 2.7.1.11). Catalysed by 6-phosphofructokinase 1: BAUCODRAFT_257650.
myo-Inositol 4-phosphate <=> myo-Inositol. myo-Inositol 4-phosphate + H2O <=> myo-Inositol + Orthophosphate (R01186, EC 3.1.3.25). Catalysed by myo-inositol-1(or 4)-monophosphatase: BAUCODRAFT_114713.
D-myo-Inositol 1,4,5-trisphosphate <=> 1D-myo-Inositol 1,4,5,6-tetrakisphosphate. ATP + D-myo-Inositol 1,4,5-trisphosphate <=> ADP + 1D-myo-Inositol 1,4,5,6-tetrakisphosphate (R05800, EC 2.7.1.151). Catalysed by inositol-polyphosphate multikinase: BAUCODRAFT_78824.
1D-myo-Inositol 1,4,5,6-tetrakisphosphate <=> 1D-myo-Inositol 1,3,4,5,6-pentakisphosphate. ATP + 1D-myo-Inositol 1,4,5,6-tetrakisphosphate <=> ADP + 1D-myo-Inositol 1,3,4,5,6-pentakisphosphate (R05801, EC 2.7.1.151). Catalysed by inositol-polyphosphate multikinase: BAUCODRAFT_78824.
Glycerone <=> Glycerol. Glycerol + NADP+ <=> Glycerone + NADPH + H+ (R01039, EC 1.1.1.156). Catalysed by glycerol 2-dehydrogenase (NADP+): BAUCODRAFT_189027.
4-Aminobutyraldehyde <=> 4-Aminobutanoate. 4-Aminobutyraldehyde + NADP+ + H2O <=> 4-Aminobutanoate + NADPH + H+ (R01986, EC 1.2.1.3). Catalysed by aldehyde dehydrogenase (NAD+): BAUCODRAFT_30030, BAUCODRAFT_311185, BAUCODRAFT_555258, BAUCODRAFT_74129.
4-Aminobutyraldehyde <=> 4-Aminobutanoate. 4-Aminobutyraldehyde + NAD+ + H2O <=> 4-Aminobutanoate + NADH + H+ (R02549, EC 1.2.1.3). Catalysed by aldehyde dehydrogenase (NAD+): BAUCODRAFT_30030, BAUCODRAFT_311185, BAUCODRAFT_555258, BAUCODRAFT_74129.
N-Methylputrescine <=> 1-Methylpyrrolinium. N-Methylputrescine + Oxygen + H+ <=> 1-Methylpyrrolinium + Hydrogen peroxide + Ammonia (R04027, EC 1.4.3.21). Catalysed by primary-amine oxidase: BAUCODRAFT_576846, BAUCODRAFT_59376, BAUCODRAFT_69041.
Spermidine <=> 1,3-Diaminopropane + 4-Aminobutyraldehyde. Spermidine + Oxygen + H2O <=> 1,3-Diaminopropane + 4-Aminobutyraldehyde + Hydrogen peroxide (R01914, EC 1.5.3.14). Catalysed by polyamine oxidase: BAUCODRAFT_573844.
5-Hydroxy-L-tryptophan <=> 5-Hydroxy-N-formylkynurenine. 5-Hydroxy-L-tryptophan + Oxygen <=> 5-Hydroxy-N-formylkynurenine (R02702, EC 1.13.11.52). Catalysed by indoleamine 2,3-dioxygenase: BAUCODRAFT_31662.
5-Hydroxy-N-formylkynurenine <=> 5-Hydroxykynurenine. 5-Hydroxy-N-formylkynurenine + H2O <=> 5-Hydroxykynurenine + Formate (R04911, EC 3.5.1.9). Catalysed by kynurenine formamidase: BAUCODRAFT_29193.
L-Adrenaline <=> L-Metanephrine. S-Adenosyl-L-methionine + L-Adrenaline <=> S-Adenosyl-L-homocysteine + L-Metanephrine (R02920, EC 2.1.1.6). Catalysed by catechol O-methyltransferase: BAUCODRAFT_80013.
3,4-Dihydroxymandelaldehyde <=> 3,4-Dihydroxyphenylethyleneglycol. 3,4-Dihydroxyphenylethyleneglycol + NAD+ <=> 3,4-Dihydroxymandelaldehyde + NADH + H+ (R04880, EC 1.1.1.1). Catalysed by S-(hydroxymethyl)glutathione dehydrogenase / alcohol dehydrogenase: BAUCODRAFT_64619; alcohol dehydrogenase, propanol-preferring: BAUCODRAFT_118885, BAUCODRAFT_128317, BAUCODRAFT_410661, BAUCODRAFT_491924, BAUCODRAFT_71132, BAUCODRAFT_72967.
3,4-Dihydroxyphenylethyleneglycol <=> 3-Methoxy-4-hydroxyphenylethyleneglycol. S-Adenosyl-L-methionine + 3,4-Dihydroxyphenylethyleneglycol <=> S-Adenosyl-L-homocysteine + 3-Methoxy-4-hydroxyphenylethyleneglycol (R04881, EC 2.1.1.6). Catalysed by catechol O-methyltransferase: BAUCODRAFT_80013.
3,4-Dihydroxymandelate <=> 3-Methoxy-4-hydroxymandelate. S-Adenosyl-L-methionine + 3,4-Dihydroxymandelate <=> S-Adenosyl-L-homocysteine + 3-Methoxy-4-hydroxymandelate (R04887, EC 2.1.1.6). Catalysed by catechol O-methyltransferase: BAUCODRAFT_80013.
L-Noradrenaline <=> L-Normetanephrine. S-Adenosyl-L-methionine + L-Noradrenaline <=> S-Adenosyl-L-homocysteine + L-Normetanephrine (R02534, EC 2.1.1.6). Catalysed by catechol O-methyltransferase: BAUCODRAFT_80013.
Creatinine <=> N-Methylhydantoin. Creatinine + H2O <=> N-Methylhydantoin + Ammonia (R02922, EC 3.5.4.21). Catalysed by cytosine/creatinine deaminase: BAUCODRAFT_149140.
L-Glutamate 5-semialdehyde <=> L-Glutamate. L-Glutamate 5-semialdehyde + NAD+ + H2O <=> L-Glutamate + NADH + H+ (R00245, EC 1.2.1.88). Catalysed by 1-pyrroline-5-carboxylate dehydrogenase: BAUCODRAFT_61695.
3'-Phosphoadenylyl sulfate <=> Adenylyl sulfate. 3'-Phosphoadenylyl sulfate + H2O <=> Adenylyl sulfate + Orthophosphate (R00508, EC 3.1.3.7). Catalysed by 3'(2'), 5'-bisphosphate nucleotidase: BAUCODRAFT_63855.
Arabinan <=> L-Arabinose. Arabinan + H2O <=> Arabinan + L-Arabinose (R01762, EC 3.2.1.55). Catalysed by alpha-L-arabinofuranosidase: BAUCODRAFT_111714, BAUCODRAFT_25228, BAUCODRAFT_36576.
Lactose <=> alpha-D-Glucose + D-Galactose. Lactose + H2O <=> alpha-D-Glucose + D-Galactose (R01678, EC 3.2.1.23). Catalysed by beta-galactosidase: BAUCODRAFT_74600.
UDP-alpha-D-galactose <=> alpha-D-Galactosyl-(1->3)-1D-myo-inositol. UDP-alpha-D-galactose + myo-Inositol <=> UDP + alpha-D-Galactosyl-(1->3)-1D-myo-inositol (R01192, EC 2.4.1.123). Catalysed by inositol 3-alpha-galactosyltransferase: BAUCODRAFT_46275.
Raffinose <=> Sucrose. Raffinose + H2O <=> D-Galactose + Sucrose (R01103, EC 3.2.1.22). Catalysed by alpha-galactosidase: BAUCODRAFT_145446, BAUCODRAFT_157442.
Raffinose <=> Melibiose. Raffinose + H2O <=> Melibiose + D-Fructose (R02410, EC 3.2.1.26). Catalysed by beta-fructofuranosidase: BAUCODRAFT_293734.
Melibiose <=> D-Glucose. Melibiose + H2O <=> D-Galactose + D-Glucose (R01101, EC 3.2.1.22). Catalysed by alpha-galactosidase: BAUCODRAFT_145446, BAUCODRAFT_157442.
Stachyose <=> D-Gal alpha 1->6D-Gal alpha 1->6D-Glucose. Stachyose + H2O <=> D-Gal alpha 1->6D-Gal alpha 1->6D-Glucose + D-Fructose (R03635, EC 3.2.1.26). Catalysed by beta-fructofuranosidase: BAUCODRAFT_293734.
D-Gal alpha 1->6D-Gal alpha 1->6D-Glucose <=> D-Galactose. D-Gal alpha 1->6D-Gal alpha 1->6D-Glucose + H2O <=> D-Galactose + Melibiose (R05549, EC 3.2.1.22). Catalysed by alpha-galactosidase: BAUCODRAFT_145446, BAUCODRAFT_157442.
Raffinose <=> Stachyose. Stachyose + H2O <=> Raffinose + D-Galactose (R03634, EC 3.2.1.22). Catalysed by alpha-galactosidase: BAUCODRAFT_145446, BAUCODRAFT_157442.
1-Alkyl-2-acylglycerol <=> 1-Alkyl-2-acylglycerophosphoethanolamine. CDP-ethanolamine + 1-Alkyl-2-acylglycerol <=> CMP + 1-Alkyl-2-acylglycerophosphoethanolamine (R06364, EC 2.7.8.1). Catalysed by ethanolaminephosphotransferase: BAUCODRAFT_123912, BAUCODRAFT_429137.
sn-Glycerol 3-phosphate <=> Glycerol. sn-Glycerol 3-phosphate + H2O <=> Glycerol + Orthophosphate (R00841, EC 3.1.3.21). Catalysed by glycerol-1-phosphatase: BAUCODRAFT_61585.
sn-Glycerol 3-phosphate <=> Glycerone phosphate. sn-Glycerol 3-phosphate + NAD+ <=> Glycerone phosphate + NADH + H+ (R00842, EC 1.1.1.8). Catalysed by glycerol-3-phosphate dehydrogenase (NAD+): BAUCODRAFT_127062.
sn-Glycerol 3-phosphate <=> Glycerol. ATP + Glycerol <=> ADP + sn-Glycerol 3-phosphate (R00847, EC 2.7.1.30). Catalysed by glycerol kinase: BAUCODRAFT_31496, BAUCODRAFT_32546.
sn-Glycerol 3-phosphate <=> Glycerone phosphate. sn-Glycerol 3-phosphate + FAD <=> Glycerone phosphate + FADH2 (R00848, EC 1.1.5.3). Catalysed by glycerol-3-phosphate dehydrogenase: BAUCODRAFT_33362.
1-Acyl-sn-glycerol 3-phosphate <=> Acylglycerone phosphate. 1-Acyl-sn-glycerol 3-phosphate + NADP+ <=> Acylglycerone phosphate + NADPH + H+ (R02756, EC 1.1.1.101). Catalysed by 1-acylglycerone phosphate reductase: BAUCODRAFT_124075.
O-Alkylglycerone phosphate <=> 1-Alkyl-sn-glycero-3-phosphate. 1-Alkyl-sn-glycero-3-phosphate + NADP+ <=> O-Alkylglycerone phosphate + NADPH + H+ (R04360, EC 1.1.1.101). Catalysed by 1-acylglycerone phosphate reductase: BAUCODRAFT_124075.
2-Acetyl-1-alkyl-sn-glycero-3-phosphocholine <=> 1-Organyl-2-lyso-sn-glycero-3-phosphocholine. Acetyl-CoA + 1-Organyl-2-lyso-sn-glycero-3-phosphocholine <=> CoA + 2-Acetyl-1-alkyl-sn-glycero-3-phosphocholine (R03437, EC 2.3.1.67). Catalysed by lysophospholipid acyltransferase: BAUCODRAFT_138379.
1-Organyl-2-lyso-sn-glycero-3-phosphocholine <=> 1-Radyl-2-acyl-sn-glycero-3-phosphocholine. 1-Radyl-2-acyl-sn-glycero-3-phosphocholine + H2O <=> 1-Organyl-2-lyso-sn-glycero-3-phosphocholine + Carboxylate (R07387, EC 3.1.1.4). Catalysed by TAG lipase / steryl ester hydrolase / phospholipase A2 / LPA acyltransferase: BAUCODRAFT_111313; cytosolic phospholipase A2: BAUCODRAFT_187275.
2-Acetyl-1-alkyl-sn-glycero-3-phosphocholine <=> 1-Organyl-2-lyso-sn-glycero-3-phosphocholine. 2-Acetyl-1-alkyl-sn-glycero-3-phosphocholine + H2O <=> 1-Organyl-2-lyso-sn-glycero-3-phosphocholine + Acetate (R04452, EC 3.1.1.47). Catalysed by platelet-activating factor acetylhydrolase: BAUCODRAFT_50008, BAUCODRAFT_536591, BAUCODRAFT_79798, BAUCODRAFT_84630.
1,2-Diacyl-sn-glycerol <=> Triacylglycerol. Phospholipid + 1,2-Diacyl-sn-glycerol <=> Lysophospholipid + Triacylglycerol (R05333, EC 2.3.1.158). Catalysed by phospholipid:diacylglycerol acyltransferase: BAUCODRAFT_109446.
1,2-Diacyl-sn-glycerol <=> Phosphatidate. CTP + 1,2-Diacyl-sn-glycerol <=> CDP + Phosphatidate (R09944, EC 2.7.1.174). Catalysed by diacylglycerol kinase (CTP): BAUCODRAFT_28994.
N-Acetyl-D-glucosamine 6-phosphate <=> D-Glucosamine 6-phosphate. N-Acetyl-D-glucosamine 6-phosphate + H2O <=> D-Glucosamine 6-phosphate + Acetate (R02059, EC 3.5.1.25). Catalysed by N-acetylglucosamine-6-phosphate deacetylase: BAUCODRAFT_259500, BAUCODRAFT_523936.
cis-4-Hydroxy-D-proline <=> 1-Pyrroline-4-hydroxy-2-carboxylate. cis-4-Hydroxy-D-proline + Oxygen <=> 1-Pyrroline-4-hydroxy-2-carboxylate + Hydrogen peroxide (R04221, EC 1.4.3.3). Catalysed by D-amino-acid oxidase: BAUCODRAFT_302218, BAUCODRAFT_31180.
3-(Methylthio)propanoate <=> 1,2-Dihydroxy-5-(methylthio)pent-1-en-3-one. 1,2-Dihydroxy-5-(methylthio)pent-1-en-3-one + Oxygen <=> 3-(Methylthio)propanoate + Formate + CO (R07363, EC 1.13.11.53). Catalysed by 1,2-dihydroxy-3-keto-5-methylthiopentene dioxygenase: BAUCODRAFT_434904.
Ethylene oxide <=> Ethylene glycol. Ethylene oxide + H2O <=> Ethylene glycol (R05842, EC 3.3.2.10). Catalysed by soluble epoxide hydrolase / lipid-phosphate phosphatase: BAUCODRAFT_96023.
Methanol <=> Formaldehyde. Methanol + Oxygen <=> Formaldehyde + Hydrogen peroxide (R00608, EC 1.1.3.13). Catalysed by alcohol oxidase: BAUCODRAFT_122385.
Phytic acid <=> 1-Diphosinositol pentakisphosphate. ATP + Phytic acid <=> ADP + 1-Diphosinositol pentakisphosphate (R05799, EC 2.7.4.24). Catalysed by inositol-hexakisphosphate/diphosphoinositol-pentakisphosphate 1-kinase: BAUCODRAFT_77135.
1-Diphosinositol pentakisphosphate <=> 1D-myo-Inositol 1,5-bis(diphosphate) 2,3,4,6-tetrakisphosphate. ATP + 1-Diphosinositol pentakisphosphate <=> ADP + 1D-myo-Inositol 1,5-bis(diphosphate) 2,3,4,6-tetrakisphosphate (R10548, EC 2.7.4.21). Catalysed by inositol-hexakisphosphate 5-kinase: BAUCODRAFT_78726.
Phytic acid <=> 5-PP-InsP5. ATP + Phytic acid <=> ADP + 5-PP-InsP5 (R09087, EC 2.7.4.21). Catalysed by inositol-hexakisphosphate 5-kinase: BAUCODRAFT_78726.
5-PP-InsP5 <=> 1D-myo-Inositol 1,5-bis(diphosphate) 2,3,4,6-tetrakisphosphate. ATP + 5-PP-InsP5 <=> ADP + 1D-myo-Inositol 1,5-bis(diphosphate) 2,3,4,6-tetrakisphosphate (R08964, EC 2.7.4.24). Catalysed by inositol-hexakisphosphate/diphosphoinositol-pentakisphosphate 1-kinase: BAUCODRAFT_77135.
Lactosylceramide <=> Globotriaosylceramide. H2O + Globotriaosylceramide <=> D-Galactose + Lactosylceramide (R05961, EC 3.2.1.22). Catalysed by alpha-galactosidase: BAUCODRAFT_145446, BAUCODRAFT_157442.
Globotriaosylceramide <=> Globoside. H2O + Globoside <=> N-Acetyl-D-galactosamine + Globotriaosylceramide (R05963, EC 3.2.1.52). Catalysed by hexosaminidase: BAUCODRAFT_24779.
GM3 <=> GM2. GM2 + H2O <=> GM3 + N-Acetyl-D-galactosamine (R06004, EC 3.2.1.52). Catalysed by hexosaminidase: BAUCODRAFT_24779.
Pectate <=> D-Galacturonate. Pectate + H2O <=> D-Galacturonate + Pectate (R01982, EC 3.2.1.15, 3.2.1.67). Catalysed by polygalacturonase: BAUCODRAFT_71036; galacturan 1,4-alpha-galacturonidase: BAUCODRAFT_119172, BAUCODRAFT_127389, BAUCODRAFT_148074.
Phosphatidylethanolamine <=> Phosphatidate. Phosphatidylethanolamine + H2O <=> Ethanolamine + Phosphatidate (R02051, EC 3.1.4.4). Catalysed by phospholipase D1/2: BAUCODRAFT_489830, BAUCODRAFT_77697.
CDP-diacylglycerol <=> Phosphatidylglycerophosphate. CDP-diacylglycerol + sn-Glycerol 3-phosphate <=> CMP + Phosphatidylglycerophosphate (R01801, EC 2.7.8.5). Catalysed by CDP-diacylglycerol---glycerol-3-phosphate 3-phosphatidyltransferase: BAUCODRAFT_574670.
Phosphatidylglycerophosphate <=> Phosphatidylglycerol. Phosphatidylglycerophosphate + H2O <=> Phosphatidylglycerol + Orthophosphate (R02029, EC 3.1.3.27). Catalysed by phosphatidylglycerophosphatase: BAUCODRAFT_574250.
CDP-diacylglycerol + Phosphatidylglycerol <=> Cardiolipin. Phosphatidylglycerol + CDP-diacylglycerol <=> Cardiolipin + CMP (R02030, EC 2.7.8.41). Catalysed by cardiolipin synthase (CMP-forming): BAUCODRAFT_147478.
D-Glucose 6-phosphate <=> D-Glucose. ATP + D-Glucose <=> ADP + D-Glucose 6-phosphate (R00299, EC 2.7.1.1). Catalysed by hexokinase: BAUCODRAFT_111176, BAUCODRAFT_148846, BAUCODRAFT_37578, BAUCODRAFT_542085.
D-Glucose 6-phosphate <=> D-Fructose 6-phosphate (R00771, EC 5.3.1.9). Catalysed by glucose-6-phosphate isomerase: BAUCODRAFT_243737.
D-Glucose 6-phosphate <=> 1D-myo-Inositol 3-phosphate (R07324, EC 5.5.1.4). Catalysed by myo-inositol-1-phosphate synthase: BAUCODRAFT_29215.
D-Ornithine <=> 5-Amino-2-oxopentanoic acid. D-Ornithine + H2O + Oxygen <=> 5-Amino-2-oxopentanoic acid + Ammonia + Hydrogen peroxide (R02457, EC 1.4.3.3). Catalysed by D-amino-acid oxidase: BAUCODRAFT_302218, BAUCODRAFT_31180.
D-Ornithine <=> D-Arginine. D-Arginine + H2O <=> D-Ornithine + Urea (R02458, EC 3.5.3.10). Catalysed by guanidinobutyrase / D-arginase: BAUCODRAFT_29066, BAUCODRAFT_525547, BAUCODRAFT_62269.
Lactosylceramide <=> Glucosylceramide. Lactosylceramide + H2O <=> Glucosylceramide + D-Galactose (R03355, EC 3.2.1.23). Catalysed by beta-galactosidase: BAUCODRAFT_74600.
Lactosylceramide sulfate <=> Gangliotriaosylceramide-II3 sulfate. Gangliotriaosylceramide-II3 sulfate + H2O <=> Lactosylceramide sulfate + N-Acetyl-D-galactosamine (R12963, EC 3.2.1.52). Catalysed by hexosaminidase: BAUCODRAFT_24779.
Glutathione <=> Cys-Gly. Glutathione + H2O <=> Cys-Gly + L-Glutamate (R00494, EC 3.4.19.13). Catalysed by gamma-glutamyltranspeptidase / glutathione hydrolase: BAUCODRAFT_78475, BAUCODRAFT_79975.
Glutathione <=> (5-L-Glutamyl)-L-amino acid. Glutathione + L-Amino acid <=> Cys-Gly + (5-L-Glutamyl)-L-amino acid (R01262, EC 2.3.2.2). Catalysed by gamma-glutamyltranspeptidase / glutathione hydrolase: BAUCODRAFT_78475, BAUCODRAFT_79975.
Glutathione <=> R-S-Glutathione. RX + Glutathione <=> Halide + R-S-Glutathione (R03522, EC 2.5.1.18). Catalysed by glutathione S-transferase: BAUCODRAFT_115363, BAUCODRAFT_125231, BAUCODRAFT_144076, BAUCODRAFT_148317, BAUCODRAFT_187903, BAUCODRAFT_21851, BAUCODRAFT_28726, BAUCODRAFT_34844, BAUCODRAFT_39601, BAUCODRAFT_62112, BAUCODRAFT_64718, BAUCODRAFT_65848.
R-S-Glutathione <=> R-S-Cysteinylglycine. R-S-Glutathione + H2O <=> R-S-Cysteinylglycine + L-Glutamate (R03916, EC 2.3.2.2). Catalysed by gamma-glutamyltranspeptidase / glutathione hydrolase: BAUCODRAFT_78475, BAUCODRAFT_79975.
Glutathione disulfide <=> Glutathione. 2 Glutathione + NADP+ <=> Glutathione disulfide + NADPH + H+ (R00115, EC 1.8.1.7). Catalysed by glutathione reductase (NADPH): BAUCODRAFT_449844.
Glutathione <=> 5-Oxoproline + Cys-Gly. Glutathione <=> Cys-Gly + 5-Oxoproline (R11861, EC 4.3.2.7). Catalysed by glutathione-specific gamma-glutamylcyclotransferase: BAUCODRAFT_535917.
Glutathione disulfide <=> Glutathione. 2 Glutathione + ROOH <=> Glutathione disulfide + H2O + ROH (R12578, EC 1.11.1.27). Catalysed by glutaredoxin/glutathione-dependent peroxiredoxin: BAUCODRAFT_135368, BAUCODRAFT_92977.
Dolichyl diphosphate <=> Dolichyl phosphate. Dolichyl diphosphate + H2O <=> Dolichyl phosphate + Orthophosphate (R01004, EC 3.6.1.43). Catalysed by dolichyldiphosphatase: BAUCODRAFT_70458.
Nitroalkane <=> Nitrite. Ethylnitronate + Oxygen + Reduced FMN <=> Acetaldehyde + Nitrite + FMN + H2O (R00025, EC 1.13.12.16). Catalysed by nitronate monooxygenase: BAUCODRAFT_80472.
P1,P3-Bis(5'-adenosyl) triphosphate <=> ADP. P1,P3-Bis(5'-adenosyl) triphosphate + H2O <=> ADP + AMP (R00187, EC 3.6.1.29). Catalysed by bis(5'-adenosyl)-triphosphatase: BAUCODRAFT_37424.
4-Hydroxy-2-oxoglutarate <=> Glyoxylate. 4-Hydroxy-2-oxoglutarate <=> Pyruvate + Glyoxylate (R00470, EC 4.1.3.16). Catalysed by 4-hydroxy-2-oxoglutarate aldolase: BAUCODRAFT_150164, BAUCODRAFT_558779, BAUCODRAFT_573577, BAUCODRAFT_68239.
L-Asparagine <=> L-Aspartate. L-Asparagine + H2O <=> L-Aspartate + Ammonia (R00485, EC 3.5.1.1). Catalysed by L-asparaginase: BAUCODRAFT_63105.
Formamide <=> Ammonia. Formamide + H2O <=> Formate + Ammonia (R00524, EC 3.5.1.49). Catalysed by formamidase: BAUCODRAFT_34862.
Nitrile <=> Ammonia. Nitrile + 2 H2O <=> Carboxylate + Ammonia (R00540, EC 3.5.5.1). Catalysed by nitrilase: BAUCODRAFT_115762, BAUCODRAFT_287107.
L-Asparagine <=> L-Aspartate. ATP + L-Aspartate + L-Glutamine + H2O <=> AMP + Diphosphate + L-Asparagine + L-Glutamate (R00578, EC 6.3.5.4). Catalysed by asparagine synthase (glutamine-hydrolysing): BAUCODRAFT_102022, BAUCODRAFT_130722.
ITP <=> IDP. ITP + H2O <=> IDP + Orthophosphate (R00719, EC 3.6.1.5). Catalysed by Golgi apyrase: BAUCODRAFT_311656.
IDP <=> IMP. IDP + H2O <=> IMP + Orthophosphate (R00961, EC 3.6.1.5). Catalysed by Golgi apyrase: BAUCODRAFT_311656.
ITP <=> IMP. ITP + H2O <=> IMP + Diphosphate (R00720, EC 3.6.1.66). Catalysed by XTP/dITP diphosphohydrolase: BAUCODRAFT_121430.
ITP <=> IDP. ATP + IDP <=> ADP + ITP (R00722, EC 2.7.4.6). Catalysed by nucleoside-diphosphate kinase: BAUCODRAFT_36511.
Ethanol <=> Acetaldehyde. Ethanol + NADP+ <=> Acetaldehyde + NADPH + H+ (R00746, EC 1.1.1.2). Catalysed by alcohol dehydrogenase (NADP+): BAUCODRAFT_29825, BAUCODRAFT_61401, BAUCODRAFT_66038, BAUCODRAFT_70235.
Ethanol <=> Acetaldehyde. Ethanol + NAD+ <=> Acetaldehyde + NADH + H+ (R00754, EC 1.1.1.1). Catalysed by S-(hydroxymethyl)glutathione dehydrogenase / alcohol dehydrogenase: BAUCODRAFT_64619; alcohol dehydrogenase, propanol-preferring: BAUCODRAFT_118885, BAUCODRAFT_128317, BAUCODRAFT_410661, BAUCODRAFT_491924, BAUCODRAFT_71132, BAUCODRAFT_72967.
2-(alpha-Hydroxyethyl)thiamine diphosphate <=> Acetaldehyde. Acetaldehyde + Thiamin diphosphate <=> 2-(alpha-Hydroxyethyl)thiamine diphosphate (R00755, EC 4.1.1.1). Catalysed by pyruvate decarboxylase: BAUCODRAFT_118154.
Mannitol <=> D-Fructose. Mannitol + NADP+ <=> D-Fructose + NADPH + H+ (R00870, EC 1.1.1.138). Catalysed by mannitol 2-dehydrogenase (NADP+): BAUCODRAFT_64133.
D-Sorbitol <=> D-Fructose. D-Sorbitol + NAD+ <=> D-Fructose + NADH + H+ (R00875, EC 1.1.1.14). Catalysed by L-iditol 2-dehydrogenase: BAUCODRAFT_72542.
Dolichyl phosphate D-mannose <=> GDP-mannose + Dolichyl phosphate. GDP-mannose + Dolichyl phosphate <=> GDP + Dolichyl phosphate D-mannose (R01009, EC 2.4.1.83). Catalysed by dolichol-phosphate mannosyltransferase: BAUCODRAFT_257302; dolichol phosphate-mannose biosynthesis regulatory protein: BAUCODRAFT_48394; dolichol-phosphate mannosyltransferase subunit 3: BAUCODRAFT_151014.
D-Ribose <=> D-Ribose 5-phosphate. ATP + D-Ribose <=> ADP + D-Ribose 5-phosphate (R01051, EC 2.7.1.15). Catalysed by ribokinase: BAUCODRAFT_59158.
Nicotinamide-beta-riboside <=> Nicotinamide. Nicotinamide-beta-riboside + H2O <=> Nicotinamide + D-Ribose (R01273, EC 3.2.2.3). Catalysed by uridine nucleosidase: BAUCODRAFT_118325.
2-Oxosuccinamate <=> Oxaloacetate. 2-Oxosuccinamate + H2O <=> Oxaloacetate + Ammonia (R00348, EC 3.5.1.3). Catalysed by omega-amidase: BAUCODRAFT_22550.
Acyl-[acyl-carrier protein] <=> trans-2,3-Dehydroacyl-[acyl-carrier protein]. Acyl-[acyl-carrier protein] + NADP+ <=> trans-2,3-Dehydroacyl-[acyl-carrier protein] + NADPH + H+ (R01404, EC 1.3.1.-). Catalysed by fatty acid synthase subunit beta, fungi type: BAUCODRAFT_151421, BAUCODRAFT_62139; mitochondrial enoyl-[acyl-carrier protein] reductase / trans-2-enoyl-CoA reductase: BAUCODRAFT_151162.
5-Methylcytosine <=> Thymine. 5-Methylcytosine + H2O <=> Thymine + Ammonia (R01411, EC 3.5.4.1). Catalysed by cytosine/creatinine deaminase: BAUCODRAFT_149140.
1,4-beta-D-Xylan <=> D-Xylose. D-Xylose + 1,4-beta-D-Xylan <=> 1,4-beta-D-Xylan + H2O (R01433, EC 3.2.1.37). Catalysed by xylan 1,4-beta-xylosidase: BAUCODRAFT_25183, BAUCODRAFT_65987.
D-Arabinono-1,4-lactone <=> D-Arabinose. D-Arabinose + NAD+ <=> D-Arabinono-1,4-lactone + NADH + H+ (R01574, EC 1.1.1.116). Catalysed by D-arabinose 1-dehydrogenase: BAUCODRAFT_37885.
D-Arabinono-1,4-lactone <=> Dehydro-D-arabinono-1,4-lactone. D-Arabinono-1,4-lactone + Oxygen <=> Dehydro-D-arabinono-1,4-lactone + Hydrogen peroxide (R02715, EC 1.1.3.37). Catalysed by D-arabinono-1,4-lactone oxidase: BAUCODRAFT_282374.
D-Xylose <=> D-Xylonolactone. D-Xylose + NADP+ <=> D-Xylonolactone + NADPH + H+ (R01430, EC 1.1.1.179). Catalysed by D-xylose 1-dehydrogenase (NADP+, D-xylono-1,5-lactone-forming): BAUCODRAFT_264297.
D-Xylose <=> Xylitol. Xylitol + NADP+ <=> D-Xylose + NADPH + H+ (R01431, EC 1.1.1.307, 1.1.1.431). Catalysed by D-xylose reductase: BAUCODRAFT_374705.
D-Xylose <=> Xylitol. Xylitol + NAD+ <=> D-Xylose + NADH + H+ (R09477, EC 1.1.1.307, 1.1.1.430). Catalysed by D-xylose reductase: BAUCODRAFT_374705.
Deoxycytidine <=> dCMP. dCMP + H2O <=> Deoxycytidine + Orthophosphate (R01664, EC 3.1.3.5, 3.1.3.89). Catalysed by 5'/3'-nucleotidase: BAUCODRAFT_83963; 5'-deoxynucleotidase: BAUCODRAFT_125194.
Pyridoxal <=> Pyridoxine. Pyridoxine + NADP+ <=> Pyridoxal + NADPH + H+ (R01708, EC 1.1.1.65). Catalysed by pyridoxine 4-dehydrogenase: BAUCODRAFT_62176.
Pyridoxal <=> Pyridoxamine. Pyridoxamine + H2O + Oxygen <=> Pyridoxal + Ammonia + Hydrogen peroxide (R01710, EC 1.4.3.5). Catalysed by pyridoxamine 5'-phosphate oxidase: BAUCODRAFT_152181, BAUCODRAFT_28334.
Pyridoxal <=> Pyridoxine. Pyridoxine + Oxygen <=> Pyridoxal + Hydrogen peroxide (R01711, EC 1.4.3.5). Catalysed by pyridoxamine 5'-phosphate oxidase: BAUCODRAFT_152181, BAUCODRAFT_28334.
(R)-S-Lactoylglutathione <=> (R)-Lactate. (R)-S-Lactoylglutathione + H2O <=> Glutathione + (R)-Lactate (R01736, EC 3.1.2.6). Catalysed by hydroxyacylglutathione hydrolase: BAUCODRAFT_427890.
O-Acetyl-L-homoserine <=> L-Homoserine. Acetyl-CoA + L-Homoserine <=> CoA + O-Acetyl-L-homoserine (R01776, EC 2.3.1.31). Catalysed by homoserine O-acetyltransferase/O-succinyltransferase: BAUCODRAFT_31562.
Quinate <=> 3-Dehydroquinate. Quinate + NAD+ <=> 3-Dehydroquinate + NADH + H+ (R01872, EC 1.1.1.24). Catalysed by quinate dehydrogenase: BAUCODRAFT_32361.
D-Glucosamine <=> D-Glucosamine 6-phosphate. ATP + D-Glucosamine <=> ADP + D-Glucosamine 6-phosphate (R01961, EC 2.7.1.1). Catalysed by hexokinase: BAUCODRAFT_111176, BAUCODRAFT_148846, BAUCODRAFT_37578, BAUCODRAFT_542085.
O-Acetyl-L-homoserine <=> L-Homocysteine. O-Acetyl-L-homoserine + Thiosulfate + Thioredoxin + H+ <=> L-Homocysteine + Sulfite + Thioredoxin disulfide + Acetate (R02026). Catalysed by cystathionine gamma-synthase: BAUCODRAFT_21946, BAUCODRAFT_62936.
Imidazole-4-acetaldehyde <=> Imidazole-4-acetate. Imidazole-4-acetaldehyde + NAD+ + H2O <=> Imidazole-4-acetate + NADH + H+ (R04065, EC 1.2.1.3). Catalysed by aldehyde dehydrogenase (NAD+): BAUCODRAFT_30030, BAUCODRAFT_311185, BAUCODRAFT_555258, BAUCODRAFT_74129.
D-Mannitol 1-phosphate <=> D-Fructose 6-phosphate. D-Mannitol 1-phosphate + NAD+ <=> D-Fructose 6-phosphate + NADH + H+ (R00758, EC 1.1.1.17). Catalysed by mannitol-1-phosphate 5-dehydrogenase: BAUCODRAFT_244412.
5alpha-Pregnane-3,20-dione <=> Progesterone. 5alpha-Pregnane-3,20-dione + NADP+ <=> Progesterone + NADPH + H+ (R02208, EC 1.3.1.22). Catalysed by 3-oxo-5-alpha-steroid 4-dehydrogenase 1: BAUCODRAFT_156204; 3-oxo-5-alpha-steroid 4-dehydrogenase 3 / polyprenol reductase: BAUCODRAFT_118870.
Arachidonate <=> Phosphatidylcholine. Phosphatidylcholine + H2O <=> 1-Acyl-sn-glycero-3-phosphocholine + Arachidonate (R01317, EC 3.1.1.4). Catalysed by TAG lipase / steryl ester hydrolase / phospholipase A2 / LPA acyltransferase: BAUCODRAFT_111313; cytosolic phospholipase A2: BAUCODRAFT_187275.
14,15-EET <=> 14,15-DHET. 14,15-EET + H2O <=> 14,15-DHET (R07108, EC 3.3.2.10). Catalysed by soluble epoxide hydrolase / lipid-phosphate phosphatase: BAUCODRAFT_96023.
11,12-EET <=> 11,12-DHET. 11,12-EET + H2O <=> 11,12-DHET (R07109, EC 3.3.2.10). Catalysed by soluble epoxide hydrolase / lipid-phosphate phosphatase: BAUCODRAFT_96023.
8,9-EET <=> 8,9-DHET. 8,9-EET + H2O <=> 8,9-DHET (R07110, EC 3.3.2.10). Catalysed by soluble epoxide hydrolase / lipid-phosphate phosphatase: BAUCODRAFT_96023.
5,6-EET <=> 5,6-DHET. 5,6-EET + H2O <=> 5,6-DHET (R07111, EC 3.3.2.10). Catalysed by soluble epoxide hydrolase / lipid-phosphate phosphatase: BAUCODRAFT_96023.
